4F10 (sirno/niche_expansion_data): Nucleotides and nucleic acids
Organism: an organism or community that the file does not name
6 reactions and 7 genes.
The model file names no subsystems; reactions are grouped by the subsystem or pathway that their identifiers have in BiGG, VMH, KEGG or MetaCyc, so a group may be only a fragment of its pathway.

reaction | equation | compartment | EC | gene rule | PMID
3NUCLE1: 3  nucleotidase  3  AMP | H2O + 3'-AMP => Adenosine + Phosphate | cytosol | 3.1.3.6 | SEED_fig_6666666_336700_peg_87 | -
3NUCLE2: 3  nucleotidase  3  UMP | H2O + 3'-UMP => Phosphate + Uridine | cytosol | 3.1.3.6 | SEED_fig_6666666_336700_peg_87 | -
3NUCLE3: 3  nucleotidase  3  cMP | H2O + 3'-cmp => Cytidine + Phosphate | cytosol | 3.1.3.6 | SEED_fig_6666666_336700_peg_87 | -
3NUCLE4: 3  nucleotidase  guanosine 3  phosphate | H2O + 3'-GMP => Guanosine + Phosphate | cytosol | 3.1.3.6 | SEED_fig_6666666_336700_peg_87 | -
PRFGS_1: Phosphoribosylformylglycinamidine synthase | ATP + N2-Formyl-N1-(5-phospho-D-ribosyl)glycinamide + L-Glutamine + H2O => ADP + 2-(Formamido)-N1-(5-phospho-D-ribosyl)acetamidine + L-Glutamate + 2 H+ + Phosphate | cytosol | 6.3.5.3 | SEED_fig_6666666_336700_peg_1270 and SEED_fig_6666666_336700_peg_913 and SEED_fig_6666666_336700_peg_914 | -
URIC: Uricase | 2 H2O + O2 + Urate => Allantoin + CO2 + Hydrogen peroxide | cytosol | 1.7.3.3 | SEED_fig_6666666_336700_peg_1973 or (SEED_fig_6666666_336700_peg_2275 and SEED_fig_6666666_336700_peg_2329) | -

Genes: SEED_fig_6666666_336700_peg_87, SEED_fig_6666666_336700_peg_1270, SEED_fig_6666666_336700_peg_913, SEED_fig_6666666_336700_peg_914, SEED_fig_6666666_336700_peg_1973, SEED_fig_6666666_336700_peg_2275, SEED_fig_6666666_336700_peg_2329